# Cardiolipin Biosynthesis CL(i-12:0/i-13:0/i-22:0/a-21:0) (SMP0051678, PW052586)

Organism: Homo sapiens
Category: Disease

## Steps
1. NADH + Dihydroxyacetone phosphate + Hydrogen Ion => NAD + Glycerol 3-phosphate; enzyme: Glycerol-3-phosphate dehydrogenase [NAD(+)], cytoplasmic (GPD1)
2. Isododecanoyl-CoA + Glycerol 3-phosphate => Coenzyme A + LPA(i-12:0/0:0); enzyme: Glycerol-3-phosphate acyltransferase 1, mitochondrial (GPAM)
3. LPA(i-12:0/0:0) + Isotridecanoyl-CoA => PA(i-12:0/i-13:0) + Coenzyme A; enzyme: 1-acyl-sn-glycerol-3-phosphate acyltransferase epsilon (AGPAT5)
4. PA(i-12:0/i-13:0) + Cytidine triphosphate => Pyrophosphate + CDP-DG(i-12:0/i-13:0); enzyme: Phosphatidate cytidylyltransferase 2 (CDS2); EC 2.7.7.41
5. CDP-DG(i-12:0/i-13:0) + Glycerol 3-phosphate => Cytidine monophosphate + PGP(i-12:0/i-13:0); enzyme: CDP-diacylglycerol--glycerol-3-phosphate 3-phosphatidyltransferase, mitochondrial (PGS1); EC 2.7.8.5
6. Water + PGP(i-12:0/i-13:0) => PG(i-12:0/i-13:0) + Phosphate; enzyme: Phosphatidylglycerophosphatase and protein-tyrosine phosphatase 1 (PTPMT1)
7. PG(i-12:0/i-13:0) + CDP-DG(i-22:0/a-21:0) => Cytidine monophosphate + CL(i-12:0/i-13:0/i-22:0/a-21:0); enzyme: Cardiolipin synthase (CRLS1)

## Linked pathways
Glycolysis via Dihydroxyacetone phosphate

## Proteins
Phosphatidate cytidylyltransferase 2 (CDS2, O95674); Cardiolipin synthase (CRLS1, Q9UJA2); CDP-diacylglycerol--glycerol-3-phosphate 3-phosphatidyltransferase, mitochondrial (PGS1, Q32NB8); Glycerol-3-phosphate acyltransferase 1, mitochondrial (GPAM, Q9HCL2); Glycerol-3-phosphate dehydrogenase [NAD(+)], cytoplasmic (GPD1, P21695); Phosphatidylglycerophosphatase and protein-tyrosine phosphatase 1 (PTPMT1, Q8WUK0); 1-acyl-sn-glycerol-3-phosphate acyltransferase epsilon (AGPAT5, Q9NUQ2)

## Metabolites
CDP-DG(i-12:0/i-13:0); CDP-DG(i-22:0/a-21:0); CL(i-12:0/i-13:0/i-22:0/a-21:0); Coenzyme A; Cytidine monophosphate; Cytidine triphosphate; Dihydroxyacetone phosphate; Glycerol 3-phosphate; Hydrogen Ion; Isododecanoyl-CoA; Isotridecanoyl-CoA; LPA(i-12:0/0:0); NAD; NADH; PA(i-12:0/i-13:0); PG(i-12:0/i-13:0); PGP(i-12:0/i-13:0); Phosphate; Pyrophosphate; Water

## Summary
Cardiolipin (CL) is an important component of the inner mitochondrial membrane where it constitutes about 20% of the total lipid composition. It is essential for the optimal function of numerous enzymes that are involved in mitochondrial energy metabolism. (Wikipedia) Cardiolipin biosynthesis occurs mainly in the mitochondria, but there also exists an alternative synthesis route for CDP-diacylglycerol that takes place in the endoplasmic reticulum. This second route may supplement this pathway. All membrane-localized enzymes are coloured dark green in the image. First, dihydroxyacetone phosphate (or glycerone phosphate) from glycolysis is used by the cytosolic enzyme glycerol-3-phosphate dehydrogenase [NAD(+)] to synthesize sn-glycerol 3-phosphate. Second, the mitochondrial outer membrane enzyme glycerol-3-phosphate acyltransferase esterifies an acyl-group to the sn-1 position of sn-glycerol 3-phosphate to form 1-acyl-sn-glycerol 3-phosphate (lysophosphatidic acid or LPA). Third, the enzyme 1-acyl-sn-glycerol-3-phosphate acyltransferase converts LPA into phosphatidic acid (PA or 1,2-diacyl-sn-glycerol 3-phosphate) by esterifying an acyl-group to the sn-2 position of the glycerol backbone. PA is then transferred to the inner mitochondrial membrane to continue cardiolipin synthesis. Fourth, magnesium-dependent phosphatidate cytidylyltransferase catalyzes the conversion of PA into CDP-diacylglycerol. Fifth, CDP-diacylglycerol--glycerol-3-phosphate 3-phosphatidyltransferase synthesizes phosphatidylglycerophosphate (PGP). Sixth, phosphatidylglycerophosphatase and protein-tyrosine phosphatase dephosphorylates PGP to form phosphatidylglycerol (PG). Last, cardiolipin synthase catalyzes the synthesis of cardiolipin by transferring a phosphatidyl group from a second CDP-diacylglycerol to PG. It requires a divalent metal cation cofactor. Newly synthesized cardiolipins undergo remodeling, a process carried out by the enzyme tafazzin. A mutated tafazzin gene disrupts this post-synthetic remodeling and causes Barth syndrome (BTHS), an X-linked human disease (PMID: 16973164). BTHS patients seem to lack acyl specificity and consequently, many potential cardiolipin species can exist (PMID: 16226238).

## References
PMID 16678169, PMID 21173190, PMID 22409430, PMID 18238778, PMID 16460752, PMID 24549054, PMID 7772607, PMID 14702039, PMID 17974005